One subsystem of AGORA2 Bacillus subtilis str 168, a genome-scale metabolic model of Bacillus subtilis str 168, version 2.01: 24 reactions and 12 genes.

1. Hydroxybenzoate octaprenyltransferase, EC 2.5.1.39
   4-hydroxybenzoate + all-trans-Octaprenyl diphosphate -> 3-Octaprenyl-4-hydroxybenzoate + Diphosphate  (cytosol)
   MetaNetX MNXR55621

2. Octaprenyl-hydroxybenzoate decarboxylase, EC 4.1.1.-
   3-Octaprenyl-4-hydroxybenzoate + H+ -> 2-Octaprenylphenol + CO2  (cytosol)
   Genes: g.423.peg.3128
   MetaNetX MNXR3978

3. 2-Octaprenylphenol hydroxylase (anaerobic)
   2-Octaprenylphenol + 2 ATP + 3 H2O + NAD+ -> 2-Octaprenyl-6-hydroxyphenol + 2 ADP + 3 H+ + NADH + 2 phosphate  (cytosol)
   MetaNetX MNXR3981

4. 2-octaprenyl-6-hydroxyphenol methylase, EC 2.1.1.222, 2.1.1.64
   2-Octaprenyl-6-hydroxyphenol + S-Adenosyl-L-methionine -> 2-Octaprenyl-6-methoxyphenol + S-Adenosyl-L-homocysteine + H+  (cytosol)
   MetaNetX MNXR3953

5. 2-octaprenyl-6-methoxyphenol hydroxylase (anaerobic), EC 1.14.13.-
   2-Octaprenyl-6-methoxyphenol + 2 ATP + 3 H2O + NAD+ -> 2-Octaprenyl-6-methoxy-1,4-benzoquinol + 2 ADP + 3 H+ + NADH + 2 phosphate  (cytosol)

6. 2-Octaprenyl-6-methoxy-benzoquinol methylase, EC 2.1.1.201
   2-Octaprenyl-6-methoxy-1,4-benzoquinol + S-Adenosyl-L-methionine -> 2-Octaprenyl-3-methyl-6-methoxy- 1,4-benzoquinol + S-Adenosyl-L-homocysteine + H+  (cytosol)
   Genes: 224308.1.peg.2279
   MetaNetX MNXR69584

7. 2-Octaprenyl-3-methyl-6-methoxy-1,4-benzoquinol hydroxylase (anaerobic), EC 1.14.13.-
   2-Octaprenyl-3-methyl-6-methoxy- 1,4-benzoquinol + 2 ATP + 3 H2O + NAD+ -> 2-Octaprenyl-3-methyl-5-hydroxy-6-methoxy-1,4-benzoquinol + 2 ADP + 3 H+ + NADH + 2 phosphate  (cytosol)
   MetaNetX MNXR69587

8. 3-Dimethylubiquinonol 3-methyltransferase, EC 2.1.1.64
   2-Octaprenyl-3-methyl-5-hydroxy-6-methoxy-1,4-benzoquinol + S-Adenosyl-L-methionine -> S-Adenosyl-L-homocysteine + H+ + Ubiquinol-8  (cytosol)
   MetaNetX MNXR1632

9. S-adenosylmethione,2-demthylmenaquinone methyltransferase (menaquinone 7)
   S-Adenosyl-L-homocysteine + Menaquinol 7 + NADP+ -> 2-Demethylmenaquinone 7 + S-Adenosyl-L-methionine + NADPH  (cytosol)
   MetaNetX MNXR93929

10. 1,4-dihydroxy-2-naphthoate polyprenyltransferase, EC 2.5.1.74
   2-Demethylmenaquinone 7 + CO2 + NADH + Diphosphate -> 1,4-Dihydroxy-2-naphthoate + all-trans-Heptaprenyl diphosphate + NAD+  (cytosol)
   MetaNetX MNXR79883

11. 1,4-dihydroxy-2-naphthoate octaprenyltransferase
   1,4-Dihydroxy-2-naphthoate + all-trans-Octaprenyl diphosphate -> 2-Demethylmenaquinone 8 + CO2 + H+ + Diphosphate  (cytosol)
   Genes: 224308.113.3959.peg

12. S-adenosylmethione:2-demthylmenaquinone methyltransferase (menaquinone 8)
   2-Demethylmenaquinone 8 + S-Adenosyl-L-methionine <-> S-Adenosyl-L-homocysteine + H+ + Menaquinone 8  (cytosol)
   Genes: 224308.113.2350.peg
   MetaNetX MNXR68360

13. 1,4-dihydroxy-2-naphthoate octaprenyltransferase, EC 2.5.1.74
   1,4-Dihydroxy-2-naphthoate + H+ + all-trans-Octaprenyl diphosphate -> 2-Demethylmenaquinol 8 + CO2 + Diphosphate  (cytosol)
   MetaNetX MNXR55224

14. S-adenosylmethione:2-demthylmenaquinole methyltransferase (menaquinone 8), EC 2.1.1.163
   2-Demethylmenaquinol 8 + S-Adenosyl-L-methionine -> S-Adenosyl-L-homocysteine + H+ + Menaquinol 8  (cytosol)
   Genes: 224308.1.peg.2279
   MetaNetX MNXR710

15. isochorismate synthase, EC 5.4.99.6
   chorismate <-> Isochorismate  (cytosol)
   Genes: 224308.113.3172.peg
   MetaNetX MNXR3070

16. 2 succinyl 6 hydroxy 2 4 cyclohexadiene 1 carboxylate synthase, EC 4.2.99.20, 2.2.1.9
   2-Oxoglutarate + H+ + Isochorismate <-> 2-Succinyl-6-hydroxy-2,4-cyclohexadiene-1-carboxylate + CO2 + Pyruvate  (cytosol)
   MetaNetX MNXR27537

17. O-succinylbenzoate-CoA synthase, EC 4.2.1.-
   2-Succinyl-6-hydroxy-2,4-cyclohexadiene-1-carboxylate -> H2O + o-Succinylbenzoate  (cytosol)
   Genes: 224308.113.3167.peg
   MetaNetX MNXR4945

18. o-succinylbenzoate-CoA ligase, EC 6.2.1.26
   ATP + CoA + o-Succinylbenzoate -> AMP + Diphosphate + O-Succinylbenzoyl-CoA  (cytosol)
   Genes: 224308.113.3168.peg
   MetaNetX MNXR4944

19. 1,4-dihydroxy-2-naphthoyl-CoA synthase
   H+ + O-Succinylbenzoyl-CoA -> 1,4-Dihydroxy-2-naphthoyl-CoA + H2O  (cytosol)
   Genes: 224308.1.peg.3083

20. 1,4-dihydroxy-2-naphthoyl-CoA hydrolase
   1,4-Dihydroxy-2-naphthoyl-CoA + H2O -> CoA + 1,4-Dihydroxy-2-naphthoate + H+  (cytosol)
   Genes: 224308.113.3259.peg

21. naphthoate synthase, EC 4.1.3.36
   O-Succinylbenzoyl-CoA -> CoA + 1,4-Dihydroxy-2-naphthoate  (cytosol)
   Genes: 224308.113.3169.peg
   MetaNetX MNXR3857

22. 2-succinyl-5-enolpyruvyl-6-hydroxy-3-cyclohexene-1-carboxylic-acid synthase, EC 2.2.1.9
   2-Oxoglutarate + H+ + Isochorismate -> 2-Succinyl-5-enolpyruvyl-6-hydroxy-3-cyclohexene-1-carboxylate + CO2  (cytosol)
   Genes: 224308.113.3171.peg
   MetaNetX MNXR57284

23. 2-succinyl-6-hydroxy-2,4-cyclohexadiene-1-carboxylate synthase, EC 4.2.99.20
   2-Succinyl-5-enolpyruvyl-6-hydroxy-3-cyclohexene-1-carboxylate -> 2-Succinyl-6-hydroxy-2,4-cyclohexadiene-1-carboxylate + Pyruvate  (cytosol)
   Genes: 224308.113.3170.peg
   MetaNetX MNXR57288

24. 2-succinyl-6-hydroxy-2,4-cyclohexadiene-1-carboxylate synthase, EC 4.2.99.20
   Isochorismate + Succinic semialdehyde -> 2-Succinyl-6-hydroxy-2,4-cyclohexadiene-1-carboxylate + Pyruvate  (cytosol)
   MetaNetX MNXR4834

Genes: 224308.1.peg.2279, 224308.113.2350.peg, 224308.113.3959.peg, 224308.1.peg.3083, 224308.113.3172.peg, 224308.113.3259.peg, 224308.113.3169.peg, g.423.peg.3128, 224308.113.3171.peg, 224308.113.3170.peg, 224308.113.3168.peg, 224308.113.3167.peg

Subsystem: Ubiquinone and other terpenoid-quinone biosynthesis